Organism: Alistipes shahii WAL 8301
Category: Metabolite Pathway / Metabolic
Propagated by homology from SMP0653518

Summary:
The metabolism of 1-Acyl-sn-glycero-3-phosphoethanolamine compounds represents a tightly coordinated sequence of biosynthetic and degradative processes that connect lipid metabolism with central carbon pathways such as glycolysis. The pathway typically begins with the formation of glycerol 3-phosphate, generated through the NADPH-dependent reduction of dihydroxyacetone phosphate (DHAP) by glycerol-3-phosphate dehydrogenase, linking the lipid pathway to glycolytic intermediates. This glycerol 3-phosphate then serves as a foundational scaffold for phospholipid biosynthesis. In the first acylation step, glycerol-3-phosphate acyltransferase transfers an acyl group from a corresponding acyl-CoA (such as lauroyl-, myristoyl-, or palmitoyl-CoA) to the sn-1 position, producing a lysophosphatidic acid (LysoPA) species. A second acyl chain, typically unsaturated, is added at the sn-2 position by 1-acylglycerol-3-phosphate O-acyltransferase, forming a fully acylated phosphatidic acid (PA). This PA is then activated by CDP-diglyceride synthetase using cytidine triphosphate (CTP) to yield CDP-diacylglycerol (CDP-DG), a key intermediate in the biosynthesis of phospholipids. Through the action of phosphatidylserine synthase, L-serine is incorporated to form phosphatidylserine (PS), which is subsequently decarboxylated by phosphatidylserine decarboxylase to produce phosphatidylethanolamine (PE). This PE can then undergo N-acylation of its ethanolamine headgroup, catalyzed by phospholipase A1, which transfers an additional acyl group (often saturated) from an acyl-CoA to form 1-Acyl-sn-glycero-3-phosphoethanolamine (N-acyl-PE). At this point, the N-acyl-PE molecule may function as a membrane-associated signaling or structural lipid. However, it can also be routed back into central metabolism. Glycerophosphoryl diester phosphodiesterase hydrolyzes the compound to yield 1-acyl-sn-glycerol 3-phosphate, ethanolamine, and a proton. The liberated ethanolamine is further catabolized by ethanolamine ammonia-lyase, which converts it into acetaldehyde and ammonia. Acetaldehyde is then oxidized by acetaldehyde dehydrogenase in the presence of NAD⁺ and Coenzyme A to form acetyl-CoA, a core metabolic intermediate that feeds directly into the TCA cycle or glycolysis via the acetyl-CoA.

Pathway: 2-Acyl-sn-glycero-3-phosphoethanolamine (N-C16:0) metabolism (SMP0678802)